A KEGG organism pathway
Organism: Streptomyces spongiicola (Prokaryotes > Bacteria > Actinomycetota > Streptomyces) (part 9 of 9)
Derived from the reference map by orthology, which does not show that the pathway is active here.

Further reactions
* ITP <=> IDP. ATP + IDP <=> ADP + ITP (R00722, EC 2.7.4.6). Catalysed by nucleoside-diphosphate kinase: DDQ41_06710, DDQ41_12355.
* Ethanol <=> Acetaldehyde. Ethanol + NADP+ <=> Acetaldehyde + NADPH + H+ (R00746, EC 1.1.1.2). Catalysed by alcohol dehydrogenase (NADP+): DDQ41_21910.
* Ethanol <=> Acetaldehyde. Ethanol + NAD+ <=> Acetaldehyde + NADH + H+ (R00754, EC 1.1.1.1). Catalysed by alcohol dehydrogenase: DDQ41_26750; S-(hydroxymethyl)glutathione dehydrogenase / alcohol dehydrogenase: DDQ41_02035, DDQ41_04455; alcohol dehydrogenase, propanol-preferring: DDQ41_09865.
* Dolichyl phosphate D-mannose <=> GDP-mannose + Dolichyl phosphate. GDP-mannose + Dolichyl phosphate <=> GDP + Dolichyl phosphate D-mannose (R01009, EC 2.4.1.83). Catalysed by dolichol-phosphate mannosyltransferase: DDQ41_11195, DDQ41_22025.
* D-Ribose <=> D-Ribose 5-phosphate. ATP + D-Ribose <=> ADP + D-Ribose 5-phosphate (R01051, EC 2.7.1.15). Catalysed by ribokinase: DDQ41_00305, DDQ41_14990.
* Butanal <=> Butanoyl-CoA. Butanal + CoA + NAD+ <=> Butanoyl-CoA + NADH + H+ (R01172, EC 1.2.1.10). Catalysed by acetaldehyde dehydrogenase: DDQ41_10375.
* Acyl-[acyl-carrier protein] <=> trans-2,3-Dehydroacyl-[acyl-carrier protein]. Acyl-[acyl-carrier protein] + NADP+ <=> trans-2,3-Dehydroacyl-[acyl-carrier protein] + NADPH + H+ (R01404, EC 1.3.1.104). Catalysed by enoyl-[acyl-carrier protein] reductase III: DDQ41_16075.
* 5-Methylcytosine <=> Thymine. 5-Methylcytosine + H2O <=> Thymine + Ammonia (R01411, EC 3.5.4.1). Catalysed by cytosine/creatinine deaminase: DDQ41_18725.
* Cob(I)alamin <=> Cobamide coenzyme. ATP + Cob(I)alamin <=> Triphosphate + Cobamide coenzyme (R01492, EC 2.5.1.17). Catalysed by cob(I)alamin adenosyltransferase: DDQ41_19965; cob(I)alamin adenosyltransferase: cobO.
* Deoxycytidine <=> dCMP. dCMP + H2O <=> Deoxycytidine + Orthophosphate (R01664, EC 3.1.3.5). Catalysed by 5'-nucleotidase: DDQ41_14355; 5'-nucleotidase: DDQ41_07765.
* Pyridoxal <=> Pyridoxamine. Pyridoxamine + H2O + Oxygen <=> Pyridoxal + Ammonia + Hydrogen peroxide (R01710, EC 1.4.3.5). Catalysed by pyridoxamine 5'-phosphate oxidase: DDQ41_13045, pdxH.
* Pyridoxal <=> Pyridoxine. Pyridoxine + Oxygen <=> Pyridoxal + Hydrogen peroxide (R01711, EC 1.4.3.5). Catalysed by pyridoxamine 5'-phosphate oxidase: DDQ41_13045, pdxH.
* (R)-S-Lactoylglutathione <=> (R)-Lactate. (R)-S-Lactoylglutathione + H2O <=> Glutathione + (R)-Lactate (R01736, EC 3.1.2.6). Catalysed by hydroxyacylglutathione hydrolase: DDQ41_01050, DDQ41_09255.
* O-Acetyl-L-homoserine <=> L-Homocysteine. O-Acetyl-L-homoserine + Thiosulfate + Thioredoxin + H+ <=> L-Homocysteine + Sulfite + Thioredoxin disulfide + Acetate (R02026). Catalysed by cystathionine gamma-synthase: DDQ41_21940.
* Imidazole-4-acetaldehyde <=> Imidazole-4-acetate. Imidazole-4-acetaldehyde + NAD+ + H2O <=> Imidazole-4-acetate + NADH + H+ (R04065, EC 1.2.1.3). Catalysed by aldehyde dehydrogenase (NAD+): DDQ41_02040, DDQ41_04560, DDQ41_12720, DDQ41_17800, DDQ41_21490, DDQ41_21770.
* Mannitol <=> D-Mannitol 1-phosphate. D-Mannitol 1-phosphate + H2O <=> Mannitol + Orthophosphate (R02167, EC 3.1.3.22). Catalysed by mannitol-1-/sugar-/sorbitol-6-phosphatase: DDQ41_04675.
* Nicotinamide-beta-riboside <=> Nicotinamide. Nicotinamide-beta-riboside + Orthophosphate <=> Nicotinamide + alpha-D-Ribose 1-phosphate (R02294, EC 2.4.2.1). Catalysed by purine-nucleoside phosphorylase: DDQ41_21795.
* Nicotinamide-beta-riboside <=> Nicotinamide D-ribonucleotide. Nicotinamide D-ribonucleotide + H2O <=> Nicotinamide-beta-riboside + Orthophosphate (R02323, EC 3.1.3.5). Catalysed by 5'-nucleotidase: DDQ41_14355; 5'-nucleotidase: DDQ41_07765.
* Nicotinamide D-ribonucleotide <=> NAD+. NAD+ + H2O <=> AMP + Nicotinamide D-ribonucleotide (R00103, EC 3.6.1.22). Catalysed by NAD+ diphosphatase: DDQ41_22915.
* Nicotinamide D-ribonucleotide <=> NAD+. ATP + Nicotinamide D-ribonucleotide <=> Diphosphate + NAD+ (R00137, EC 2.7.7.18). Catalysed by nicotinate-nucleotide adenylyltransferase: DDQ41_06520.
* Nicotinamide D-ribonucleotide <=> Nicotinate D-ribonucleotide. Nicotinamide D-ribonucleotide + H2O <=> Nicotinate D-ribonucleotide + Ammonia (R02322, EC 3.5.1.42). Catalysed by nicotinamide-nucleotide amidase: DDQ41_24240.
* Deoxycytidine <=> Deoxyuridine. Deoxycytidine + H2O <=> Deoxyuridine + Ammonia (R02485, EC 3.5.4.5). Catalysed by cytidine deaminase: DDQ41_21665.
* Deoxyuridine <=> dUMP. dUMP + H2O <=> Deoxyuridine + Orthophosphate (R02102, EC 3.1.3.5). Catalysed by 5'-nucleotidase: DDQ41_14355; 5'-nucleotidase: DDQ41_07765.
* Deoxyuridine <=> Uracil. Deoxyuridine + Orthophosphate <=> Uracil + 2-Deoxy-D-ribose 1-phosphate (R02484, EC 2.4.2.4, 2.4.2.1). Catalysed by thymidine phosphorylase: DDQ41_21670; purine-nucleoside phosphorylase: DDQ41_21795.
* beta-D-Fructose 6-phosphate <=> alpha-D-Glucose 6-phosphate. alpha-D-Glucose 6-phosphate <=> beta-D-Fructose 6-phosphate (R02740, EC 5.3.1.9). Catalysed by glucose-6-phosphate isomerase: DDQ41_02320.
* 2-Deoxy-D-ribose 5-phosphate <=> D-Glyceraldehyde 3-phosphate. 2-Deoxy-D-ribose 5-phosphate <=> D-Glyceraldehyde 3-phosphate + Acetaldehyde (R01066, EC 4.1.2.4). Catalysed by deoxyribose-phosphate aldolase: deoC (DDQ41_21775).
* 2-Deoxy-D-ribose 5-phosphate <=> Deoxyribose. 2-Deoxy-D-ribose 5-phosphate + ADP <=> Deoxyribose + ATP (R02750, EC 2.7.1.15). Catalysed by ribokinase: DDQ41_00305, DDQ41_14990.
* 3-Oxoacyl-[acyl-carrier protein] <=> (3R)-3-Hydroxyacyl-[acyl-carrier protein]. (3R)-3-Hydroxyacyl-[acyl-carrier protein] + NADP+ <=> 3-Oxoacyl-[acyl-carrier protein] + NADPH + H+ (R02767, EC 1.1.1.100). Catalysed by 3-oxoacyl-[acyl-carrier protein] reductase: DDQ41_00155, DDQ41_02720, fabG, DDQ41_05605, DDQ41_07330, DDQ41_07400, DDQ41_10875.
* (3R)-3-Hydroxyacyl-[acyl-carrier protein] <=> trans-2,3-Dehydroacyl-[acyl-carrier protein]. (3R)-3-Hydroxyacyl-[acyl-carrier protein] <=> trans-2,3-Dehydroacyl-[acyl-carrier protein] + H2O (R10208, EC 4.2.1.59). Catalysed by 3-hydroxyacyl-[acyl-carrier-protein] dehydratase: DDQ41_00145, DDQ41_16090, DDQ41_16095.
* UDP-N-acetylmuramoyl-L-alanine <=> UDP-N-acetylmuramoyl-L-alanyl-D-glutamate. ATP + UDP-N-acetylmuramoyl-L-alanine + D-Glutamate <=> ADP + Orthophosphate + UDP-N-acetylmuramoyl-L-alanyl-D-glutamate (R02783, EC 6.3.2.9). Catalysed by UDP-N-acetylmuramoylalanine--D-glutamate ligase: DDQ41_03060.
* UDP-N-acetylmuramoyl-L-alanyl-gamma-D-glutamyl-L-lysine <=> UDPMurNAc(oyl-L-Ala-D-gamma-Glu-L-Lys-D-Ala-D-Ala). ATP + UDP-N-acetylmuramoyl-L-alanyl-gamma-D-glutamyl-L-lysine + D-Alanyl-D-alanine <=> ADP + Orthophosphate + UDPMurNAc(oyl-L-Ala-D-gamma-Glu-L-Lys-D-Ala-D-Ala) (R04573, EC 6.3.2.10). Catalysed by UDP-N-acetylmuramoyl-tripeptide--D-alanyl-D-alanine ligase: DDQ41_03070.
* UDPMurNAc(oyl-L-Ala-D-gamma-Glu-L-Lys-D-Ala-D-Ala) <=> MurAc(oyl-L-Ala-D-gamma-Glu-L-Lys-D-Ala-D-Ala)-diphospho-undecaprenol. UDPMurNAc(oyl-L-Ala-D-gamma-Glu-L-Lys-D-Ala-D-Ala) + di-trans,poly-cis-Undecaprenyl phosphate <=> UMP + MurAc(oyl-L-Ala-D-gamma-Glu-L-Lys-D-Ala-D-Ala)-diphospho-undecaprenol (R05629, EC 2.7.8.13). Catalysed by phospho-N-acetylmuramoyl-pentapeptide-transferase: DDQ41_03065.
* MurAc(oyl-L-Ala-D-gamma-Glu-L-Lys-D-Ala-D-Ala)-diphospho-undecaprenol <=> Undecaprenyl-diphospho-N-acetylmuramoyl-(N-acetylglucosamine)-L-alanyl-gamma-D-glutamyl-L-lysyl-D-alanyl-D-alanine. MurAc(oyl-L-Ala-D-gamma-Glu-L-Lys-D-Ala-D-Ala)-diphospho-undecaprenol + UDP-N-acetyl-alpha-D-glucosamine <=> Undecaprenyl-diphospho-N-acetylmuramoyl-(N-acetylglucosamine)-L-alanyl-gamma-D-glutamyl-L-lysyl-D-alanyl-D-alanine + UDP (R05662, EC 2.4.1.227). Catalysed by UDP-N-acetylglucosamine--N-acetylmuramyl-(pentapeptide) pyrophosphoryl-undecaprenol N-acetylglucosamine transferase: murG.
* Undecaprenyl-diphospho-N-acetylmuramoyl-(N-acetylglucosamine)-L-alanyl-gamma-D-glutamyl-L-lysyl-D-alanyl-D-alanine <=> Undecaprenyl-diphospho-N-acetylmuramoyl-(N-acetylglucosamine)-L-alanyl-D-isoglutaminyl-L-lysyl-D-alanyl-D-alanine. ATP + Undecaprenyl-diphospho-N-acetylmuramoyl-(N-acetylglucosamine)-L-alanyl-gamma-D-glutamyl-L-lysyl-D-alanyl-D-alanine + Ammonia <=> ADP + Orthophosphate + Undecaprenyl-diphospho-N-acetylmuramoyl-(N-acetylglucosamine)-L-alanyl-D-isoglutaminyl-L-lysyl-D-alanyl-D-alanine (R05030, EC 6.3.5.13). Catalysed by lipid II isoglutaminyl synthase (glutamine-hydrolysing): DDQ41_10500; lipid II isoglutaminyl synthase (glutamine-hydrolysing): DDQ41_10495.
* XTP <=> Xanthosine 5'-phosphate. XTP + H2O <=> Xanthosine 5'-phosphate + Diphosphate (R02720, EC 3.6.1.66). Catalysed by XTP/dITP diphosphohydrolase: rdgB.
* Pantetheine <=> Pantetheine 4'-phosphate. ATP + Pantetheine <=> ADP + Pantetheine 4'-phosphate (R02971, EC 2.7.1.33). Catalysed by type I pantothenate kinase: DDQ41_19155; type III pantothenate kinase: DDQ41_17970.
* UDP-N-acetylmuramoyl-L-alanine <=> UDP-N-acetylmuramate. ATP + UDP-N-acetylmuramate + L-Alanine <=> ADP + Orthophosphate + UDP-N-acetylmuramoyl-L-alanine (R03193, EC 6.3.2.8). Catalysed by UDP-N-acetylmuramate--alanine ligase: DDQ41_26170.
* O-Acetyl-L-homoserine <=> L-Cystathionine. O-Acetyl-L-homoserine + L-Cysteine <=> L-Cystathionine + Acetate (R03217, EC 2.5.1.48). Catalysed by cystathionine gamma-synthase: DDQ41_21940.
* 4-Trimethylammoniobutanal <=> 4-Trimethylammoniobutanoate. 4-Trimethylammoniobutanal + NAD+ + H2O <=> 4-Trimethylammoniobutanoate + NADH + H+ (R03283, EC 1.2.1.3). Catalysed by aldehyde dehydrogenase (NAD+): DDQ41_02040, DDQ41_04560, DDQ41_12720, DDQ41_17800, DDQ41_21490, DDQ41_21770.
* 2-Carboxy-2,5-dihydro-5-oxofuran-2-acetate <=> 2-Oxo-2,3-dihydrofuran-5-acetate. 2-Carboxy-2,5-dihydro-5-oxofuran-2-acetate <=> 2-Oxo-2,3-dihydrofuran-5-acetate + CO2 (R03470, EC 4.1.1.44). Catalysed by 3-oxoadipate enol-lactonase / 4-carboxymuconolactone decarboxylase: pcaC.
* 2',3'-Cyclic AMP <=> 3'-AMP. 2',3'-Cyclic AMP + H2O <=> 3'-AMP (R03537, EC 3.1.4.16). Catalysed by 2',3'-cyclic-nucleotide 2'-phosphodiesterase / 3'-nucleotidase: DDQ41_02625.
* 3'-AMP <=> Adenosine. 3'-AMP + H2O <=> Adenosine + Orthophosphate (R01562, EC 3.1.3.6). Catalysed by 2',3'-cyclic-nucleotide 2'-phosphodiesterase / 3'-nucleotidase: DDQ41_02625.
* 2',3'-Cyclic UMP <=> 3'-UMP. 2',3'-Cyclic UMP + H2O <=> 3'-UMP (R03538, EC 3.1.4.16). Catalysed by 2',3'-cyclic-nucleotide 2'-phosphodiesterase / 3'-nucleotidase: DDQ41_02625.
* 3'-UMP <=> Uridine. 3'-UMP + H2O <=> Uridine + Orthophosphate (R01877, EC 3.1.3.6). Catalysed by 2',3'-cyclic-nucleotide 2'-phosphodiesterase / 3'-nucleotidase: DDQ41_02625.
* Carbamate <=> Carbamoyl phosphate. ATP + Carbamate <=> ADP + Carbamoyl phosphate (R01395, EC 6.3.5.5). Catalysed by carbamoyl-phosphate synthase large subunit: carB; carbamoyl-phosphate synthase small subunit: DDQ41_11475.
* D-Allose 6-phosphate <=> D-Allulose 6-phosphate (R09030, EC 5.3.1.6). Catalysed by ribose 5-phosphate isomerase B: DDQ41_06800.
* L-Selenocysteine <=> L-Alanine + Hydrogen selenide. L-Selenocysteine + Reduced acceptor <=> Hydrogen selenide + L-Alanine + Acceptor (R03599, EC 4.4.1.16). Catalysed by cysteine desulfurase / selenocysteine lyase: DDQ41_02225, DDQ41_28915.
* 5,6-Dihydroxyindole <=> Indole-5,6-quinone. 2 5,6-Dihydroxyindole + Oxygen <=> 2 Indole-5,6-quinone + 2 H2O (R04884, EC 1.14.18.1). Catalysed by tyrosinase: DDQ41_29425.
* Glutaminyl-tRNA <=> L-Glutamyl-tRNA(Gln). Glutaminyl-tRNA + L-Glutamate + Orthophosphate + ADP <=> L-Glutamyl-tRNA(Gln) + L-Glutamine + ATP + H2O (R03905, EC 6.3.5.7). Catalysed by aspartyl-tRNA(Asn)/glutamyl-tRNA(Gln) amidotransferase subunit A: DDQ41_07680, DDQ41_20465; aspartyl-tRNA(Asn)/glutamyl-tRNA(Gln) amidotransferase subunit B: DDQ41_20475; aspartyl-tRNA(Asn)/glutamyl-tRNA(Gln) amidotransferase subunit C: DDQ41_20460.
* 2',3'-Cyclic CMP <=> 3'-CMP. 2',3'-Cyclic CMP + H2O <=> 3'-CMP (R03929, EC 3.1.4.16). Catalysed by 2',3'-cyclic-nucleotide 2'-phosphodiesterase / 3'-nucleotidase: DDQ41_02625.
* 3'-CMP <=> Cytidine. 3'-CMP + H2O <=> Cytidine + Orthophosphate (R02370, EC 3.1.3.6). Catalysed by 2',3'-cyclic-nucleotide 2'-phosphodiesterase / 3'-nucleotidase: DDQ41_02625.
* 3-Hydroxyisovaleryl-CoA <=> 3-Methylcrotonyl-CoA. 3-Hydroxyisovaleryl-CoA <=> 3-Methylcrotonyl-CoA + H2O (R04137, EC 4.2.1.17). Catalysed by enoyl-CoA hydratase: DDQ41_20285; 3-hydroxyacyl-CoA dehydrogenase / enoyl-CoA hydratase / 3-hydroxybutyryl-CoA epimerase: DDQ41_28375.
* Globoside <=> alpha-D-Galactosyl-(1->4)-beta-D-galactosyl-(1->4)-beta-D-glucosyl-(1<->1)-ceramide. alpha-D-Galactosyl-(1->4)-beta-D-galactosyl-(1->4)-beta-D-glucosyl-(1<->1)-ceramide + N-Acetyl-D-galactosamine <=> Globoside + H2O (R04184, EC 3.2.1.52). Catalysed by hexosaminidase: DDQ41_21530.
* alpha-D-Galactosyl-(1->4)-beta-D-galactosyl-(1->4)-beta-D-glucosyl-(1<->1)-ceramide <=> Lactosylceramide. alpha-D-Galactosyl-(1->4)-beta-D-galactosyl-(1->4)-beta-D-glucosyl-(1<->1)-ceramide + H2O <=> D-Galactose + Lactosylceramide (R03618, EC 3.2.1.22). Catalysed by alpha-galactosidase: DDQ41_27915.
* (2S,3S)-3-Hydroxy-2-methylbutanoyl-CoA <=> 2-Methylacetoacetyl-CoA. (2S,3S)-3-Hydroxy-2-methylbutanoyl-CoA + NAD+ <=> 2-Methylacetoacetyl-CoA + NADH + H+ (R04203, EC 1.1.1.35). Catalysed by 3-hydroxyacyl-CoA dehydrogenase / enoyl-CoA hydratase / 3-hydroxybutyryl-CoA epimerase: DDQ41_28375.
* (2S,3S)-3-Hydroxy-2-methylbutanoyl-CoA <=> 2-Methylbut-2-enoyl-CoA. (2S,3S)-3-Hydroxy-2-methylbutanoyl-CoA <=> 2-Methylbut-2-enoyl-CoA + H2O (R04204, EC 4.2.1.17). Catalysed by enoyl-CoA hydratase: DDQ41_20285; 3-hydroxyacyl-CoA dehydrogenase / enoyl-CoA hydratase / 3-hydroxybutyryl-CoA epimerase: DDQ41_28375.
* 2-Methylbut-2-enoyl-CoA <=> (S)-2-Methylbutanoyl-CoA. (S)-2-Methylbutanoyl-CoA + Acceptor <=> 2-Methylbut-2-enoyl-CoA + Reduced acceptor (R03172, EC 1.3.8.5, 1.3.8.7). Catalysed by acyl-CoA dehydrogenase: DDQ41_01980, DDQ41_25830, DDQ41_30355; short-chain 2-methylacyl-CoA dehydrogenase: DDQ41_07305, DDQ41_20970.
* N-Acetyl-D-galactosaminyl-(N-acetylneuraminyl)-D-galactosyl-D-glucosylceramide <=> GM3. N-Acetyl-D-galactosaminyl-(N-acetylneuraminyl)-D-galactosyl-D-glucosylceramide + H2O <=> GM3 + N-Acetyl-D-galactosamine (R04586, EC 3.2.1.52). Catalysed by hexosaminidase: DDQ41_21530.
* 3-(3-Hydroxyphenyl)propanoic acid <=> 3-(2,3-Dihydroxyphenyl)propanoate. 3-(3-Hydroxyphenyl)propanoic acid + Oxygen + NADH + H+ <=> 3-(2,3-Dihydroxyphenyl)propanoate + H2O + NAD+ (R06786, EC 1.14.13.127). Catalysed by 3-(3-hydroxy-phenyl)propionate hydroxylase: DDQ41_24310.
* Phenylpropanoate <=> cis-3-(Carboxy-ethyl)-3,5-cyclo-hexadiene-1,2-diol. Phenylpropanoate + Oxygen + NADH + H+ <=> cis-3-(Carboxy-ethyl)-3,5-cyclo-hexadiene-1,2-diol + NAD+ (R06782, EC 1.14.12.19). Catalysed by 3-phenylpropionate/trans-cinnamate dioxygenase ferredoxin reductase component: DDQ41_03205, DDQ41_06025; 3-phenylpropionate/trans-cinnamate dioxygenase ferredoxin component: DDQ41_02235.
* 5-Hydroxyindoleacetaldehyde <=> 5-Hydroxyindoleacetate. 5-Hydroxyindoleacetaldehyde + NAD+ + H2O <=> 5-Hydroxyindoleacetate + H+ + NADH (R04903, EC 1.2.1.3). Catalysed by aldehyde dehydrogenase (NAD+): DDQ41_02040, DDQ41_04560, DDQ41_12720, DDQ41_17800, DDQ41_21490, DDQ41_21770.
* Se-Methyl-L-selenocysteine <=> Methaneselenol. Se-Methyl-L-selenocysteine + H2O <=> Pyruvate + Ammonia + Methaneselenol (R09366, EC 4.4.1.1). Catalysed by cystathionine gamma-lyase: DDQ41_15605.
* L-Selenocysteine <=> L-Selenocystathionine. O-Phosphorylhomoserine + L-Selenocysteine <=> L-Selenocystathionine + Orthophosphate (R04944, EC 2.5.1.48). Catalysed by cystathionine gamma-synthase: DDQ41_21940.
* L-Selenocystathionine <=> Selenohomocysteine. L-Selenocystathionine + H2O <=> Selenohomocysteine + Ammonia + Pyruvate (R04941, EC 4.4.1.13). Catalysed by cysteine-S-conjugate beta-lyase: DDQ41_17060.
* Selenohomocysteine <=> L-Selenomethionine. Selenohomocysteine + 5-Methyltetrahydropteroyltri-L-glutamate <=> L-Selenomethionine + Tetrahydropteroyltri-L-glutamate (R09365, EC 2.1.1.13). Catalysed by 5-methyltetrahydrofolate--homocysteine methyltransferase: metH.
* L-Selenomethionine <=> Methaneselenol. L-Selenomethionine + H2O <=> Methaneselenol + Ammonia + 2-Oxobutanoate (R04770, EC 4.4.1.1, 4.4.1.11). Catalysed by cystathionine gamma-lyase: DDQ41_15605; methionine-gamma-lyase: DDQ41_10630.
* L-Selenomethionine <=> Selenomethionyl-tRNA(Met). ATP + L-Selenomethionine + tRNA(Met) <=> AMP + Diphosphate + Selenomethionyl-tRNA(Met) (R04773, EC 6.1.1.10). Catalysed by methionyl-tRNA synthetase: DDQ41_04375, DDQ41_16550.
* L-Selenocysteine <=> L-Selenocystathionine. O-Succinyl-L-homoserine + L-Selenocysteine <=> L-Selenocystathionine + Succinate (R04946, EC 2.5.1.48). Catalysed by cystathionine gamma-synthase: DDQ41_21940.
* GA2 <=> Lactosylceramide. GA2 + H2O <=> Lactosylceramide + N-Acetyl-D-galactosamine (R03492, EC 3.2.1.52). Catalysed by hexosaminidase: DDQ41_21530.
* 2',3'-Cyclic GMP <=> Guanosine 3'-phosphate. 2',3'-Cyclic GMP + H2O <=> Guanosine 3'-phosphate (R05135, EC 3.1.4.16). Catalysed by 2',3'-cyclic-nucleotide 2'-phosphodiesterase / 3'-nucleotidase: DDQ41_02625.
* Guanosine 3'-phosphate <=> Guanosine. Guanosine 3'-phosphate + H2O <=> Guanosine + Orthophosphate (R02148, EC 3.1.3.6). Catalysed by 2',3'-cyclic-nucleotide 2'-phosphodiesterase / 3'-nucleotidase: DDQ41_02625.
* trans-3-Chloroacrylic acid <=> trans-3-Chloroallyl aldehyde. trans-3-Chloroallyl aldehyde + H2O <=> trans-3-Chloroacrylic acid + 2 H+ (R05237, EC 1.2.1.3). Catalysed by aldehyde dehydrogenase (NAD+): DDQ41_02040, DDQ41_04560, DDQ41_12720, DDQ41_17800, DDQ41_21490, DDQ41_21770.
* trans-3-Chloroallyl aldehyde <=> trans-3-Chloro-2-propene-1-ol. trans-3-Chloro-2-propene-1-ol + NAD+ <=> trans-3-Chloroallyl aldehyde + NADH + H+ (R05233, EC 1.1.1.1). Catalysed by alcohol dehydrogenase: DDQ41_26750; S-(hydroxymethyl)glutathione dehydrogenase / alcohol dehydrogenase: DDQ41_02035, DDQ41_04455; alcohol dehydrogenase, propanol-preferring: DDQ41_09865.
* trans-3-Chloro-2-propene-1-ol <=> trans-1,3-Dichloropropene. trans-1,3-Dichloropropene + H2O <=> trans-3-Chloro-2-propene-1-ol + Hydrochloric acid (R05367, EC 3.8.1.5). Catalysed by haloalkane dehalogenase: DDQ41_00825.
* cis-3-Chloroacrylic acid <=> cis-3-Chloroallyl aldehyde. cis-3-Chloroallyl aldehyde + H2O <=> cis-3-Chloroacrylic acid + 2 H+ (R05238, EC 1.2.1.3). Catalysed by aldehyde dehydrogenase (NAD+): DDQ41_02040, DDQ41_04560, DDQ41_12720, DDQ41_17800, DDQ41_21490, DDQ41_21770.
* cis-3-Chloroallyl aldehyde <=> cis-3-Chloro-2-propene-1-ol. cis-3-Chloro-2-propene-1-ol + NAD+ <=> cis-3-Chloroallyl aldehyde + NADH + H+ (R05234, EC 1.1.1.1). Catalysed by alcohol dehydrogenase: DDQ41_26750; S-(hydroxymethyl)glutathione dehydrogenase / alcohol dehydrogenase: DDQ41_02035, DDQ41_04455; alcohol dehydrogenase, propanol-preferring: DDQ41_09865.
* cis-3-Chloro-2-propene-1-ol <=> cis-1,3-Dichloropropene. cis-1,3-Dichloropropene + H2O <=> cis-3-Chloro-2-propene-1-ol + Hydrochloric acid (R05368, EC 3.8.1.5). Catalysed by haloalkane dehalogenase: DDQ41_00825.
* Chloroacetic acid <=> Chloroacetaldehyde. Chloroacetaldehyde + NAD+ + H2O <=> Chloroacetic acid + NADH + H+ (R05286, EC 1.2.1.3). Catalysed by aldehyde dehydrogenase (NAD+): DDQ41_02040, DDQ41_04560, DDQ41_12720, DDQ41_17800, DDQ41_21490, DDQ41_21770.
* 2-Chloroethanol <=> 1,2-Dichloroethane. 1,2-Dichloroethane + H2O <=> 2-Chloroethanol + Hydrochloric acid (R05284, EC 3.8.1.5). Catalysed by haloalkane dehalogenase: DDQ41_00825.
* Chloroacetic acid <=> Glycolate. Chloroacetic acid + H2O <=> Glycolate + Hydrochloric acid (R05287, EC 3.8.1.2). Catalysed by 2-haloacid dehalogenase: DDQ41_28260.
* Cobalt-precorrin 3 <=> Cobalt-precorrin 4. Cobalt-precorrin 3 + S-Adenosyl-L-methionine <=> Cobalt-precorrin 4 + S-Adenosyl-L-homocysteine (R05809, EC 2.1.1.131). Catalysed by precorrin-2 C20-methyltransferase / precorrin-3B C17-methyltransferase: DDQ41_16625.
* L-Allothreonine <=> Glycine. L-Allothreonine <=> Glycine + Acetaldehyde (R06171, EC 4.1.2.48). Catalysed by threonine aldolase: DDQ41_10165.
* 1D-chiro-Inositol <=> 1-Keto-D-chiro-inositol. 1D-chiro-Inositol + NAD+ <=> 1-Keto-D-chiro-inositol + NADH + H+ (R09951, EC 1.1.1.369). Catalysed by myo-inositol 2-dehydrogenase / D-chiro-inositol 1-dehydrogenase: DDQ41_27365.
* Linamarin <=> Acetone cyanohydrin. Linamarin + H2O <=> Acetone cyanohydrin + beta-D-Glucose (R10040, EC 3.2.1.21). Catalysed by beta-glucosidase: DDQ41_07575.
* (S)-2-Aminobutanoate <=> 2-Oxobutanoate. (S)-2-Aminobutanoate + 2-Oxoglutarate <=> 2-Oxobutanoate + L-Glutamate (R10991, EC 2.6.1.42). Catalysed by branched-chain amino acid aminotransferase: DDQ41_01230, DDQ41_20575.
* (S)-2-Aminobutanoate <=> gamma-L-Glutamyl-L-2-aminobutyrate. ATP + L-Glutamate + (S)-2-Aminobutanoate <=> ADP + Orthophosphate + gamma-L-Glutamyl-L-2-aminobutyrate (R10993, EC 6.3.2.2). Catalysed by glutamate---cysteine ligase: egtA.
* Bilirubin <=> Biliverdin. Bilirubin + Oxidised coenzyme F420-(gamma-Glu)n <=> Biliverdin + Reduced coenzyme F420-(gamma-Glu)n (R12481, EC 1.3.98.-). Catalysed by F420H(2)-dependent biliverdin reductase: DDQ41_16985.
* Daidzin <=> Daidzein. Daidzin + H2O <=> Daidzein + beta-D-Glucose (R13051, EC 3.2.1.21). Catalysed by beta-glucosidase: DDQ41_07575.
* Acyl-[acyl-carrier protein] + Malonyl-[acyl-carrier protein] <=> 3-Oxoacyl-[acyl-carrier protein] + CO2 + Acyl-carrier protein (R02768, EC 2.3.1.179). Catalysed by 3-oxoacyl-[acyl-carrier-protein] synthase II: DDQ41_00130, fabF, DDQ41_16040, DDQ41_16050.
* 1,3,4,6-Tetrachloro-1,4-cyclohexadiene + H2O <=> 2,4,5-Trichloro-2,5-cyclohexadiene-1-ol + Hydrochloric acid (R05369, EC 3.8.1.5). Catalysed by haloalkane dehalogenase: DDQ41_00825.
* 2,4,5-Trichloro-2,5-cyclohexadiene-1-ol + H2O <=> 2,5-Dichloro-2,5-cyclohexadiene-1,4-diol + Hydrochloric acid (R05370, EC 3.8.1.5). Catalysed by haloalkane dehalogenase: DDQ41_00825.

Other genes on the map
* DDQ41_11625: acyl-CoA desaturase [K00507; EC 1.14.19.1]
* DDQ41_28125: plasma-membrane proton-efflux P-type ATPase [K01535; EC 7.1.2.1]
* atpB (DDQ41_19895): ATP synthase F0 subunit A [K02108]
* DDQ41_19905: F0F1 ATP synthase subunit B [K02109]
* atpE (DDQ41_19900): ATP synthase F0 subunit C [K02110]
* DDQ41_19915: F0F1 ATP synthase subunit alpha [K02111; EC 7.1.2.2, 7.2.2.1]
* atpD (DDQ41_19925): F0F1 ATP synthase subunit beta [K02112; EC 7.1.2.2, 7.2.2.1]
* DDQ41_19910: F0F1 ATP synthase subunit delta [K02113]
* DDQ41_19930: F0F1 ATP synthase subunit epsilon [K02114]
* DDQ41_19920: F0F1 ATP synthase subunit gamma [K02115]
* ctaD (DDQ41_03450): cytochrome c oxidase subunit I [K02274; EC 7.1.1.9]
* ctaD (DDQ41_05145): cytochrome c oxidase subunit I [K02274; EC 7.1.1.9]
* ctaD (DDQ41_29600): cytochrome c oxidase subunit I [K02274; EC 7.1.1.9]
* coxB (DDQ41_03455): cytochrome c oxidase subunit II [K02275; EC 7.1.1.9]
* DDQ41_03430: cytochrome B [K02276; EC 7.1.1.9]
* nagB (DDQ41_23190): glucosamine-6-phosphate deaminase [K02564; EC 3.5.99.6]
* DDQ41_03080: cell division protein [K03587; EC 3.4.16.4]
* DDQ41_00665: FAD-dependent oxidoreductase [K03885; EC 1.6.5.9]
* DDQ41_09100: NADH dehydrogenase FAD-containing subunit [K03885; EC 1.6.5.9]
* DDQ41_14510: FAD-dependent oxidoreductase [K03885; EC 1.6.5.9]
* DDQ41_18115: pyridine nucleotide-disulfide oxidoreductase [K03885; EC 1.6.5.9]
* DDQ41_03425: cystathionine beta-lyase [K03889; EC 7.1.1.8]
* DDQ41_03420: ubiquinol-cytochrome C reductase [K03890; EC 7.1.1.8]
* DDQ41_03415: ubiquinol-cytochrome c reductase cytochrome b subunit [K03891; EC 7.1.1.8]
* DDQ41_02160: penicillin-binding protein [K05364]
* DDQ41_15975: penicillin-binding protein [K05364]
* DDQ41_23445: penicillin-binding protein [K05364]
* DDQ41_22280: penicillin-binding protein [K05366; EC 2.4.99.28, 3.4.16.4]
* mrdA (DDQ41_06690): penicillin-binding protein 2 [K05515; EC 3.4.16.4]
* DDQ41_12840: hypothetical protein [K07258; EC 3.4.16.4]
* DDQ41_16450: D-alanyl-D-alanine carboxypeptidase [K07258; EC 3.4.16.4]
* DDQ41_21425: D-alanyl-D-alanine carboxypeptidase [K07258; EC 3.4.16.4]
* dacB (DDQ41_17840): D-alanyl-D-alanine carboxypeptidase/D-alanyl-D-alanine-endopeptidase [K07259; EC 3.4.16.4, 3.4.21.-]
* dacB (DDQ41_18015): D-alanyl-D-alanine carboxypeptidase/D-alanyl-D-alanine-endopeptidase [K07259; EC 3.4.16.4, 3.4.21.-]
* DDQ41_13410: hypothetical protein [K14340; EC 2.4.1.-]
* DDQ41_13095: DoxX family protein [K16937; EC 1.8.5.2]
* DDQ41_21175: hypothetical protein [K16937; EC 1.8.5.2]
* DDQ41_31030: enediyne biosynthesis protein [K21160]
* DDQ41_31025: enediyne biosynthesis protein [K21161]
* DDQ41_31020: RNA-binding protein [K21162]
* DDQ41_31015: enediyne biosynthesis protein [K21163]
* DDQ41_30985: cytochrome P450 [K21164]
* DDQ41_30970: regulator [K21165]
* DDQ41_30965: glucose-methanol-choline oxidoreductase [K21166]
* DDQ41_30960: TIGR03084 family protein [K21167]
* DDQ41_03445: cytochrome C oxidase subunit IV [K27109; EC 7.1.1.9]

The pathway described above: Metabolic pathways - Streptomyces spongiicola
KEGG pathway sspo01100

Modules complete in this genome
* Valine/isoleucine biosynthesis, pyruvate => valine / 2-oxobutanoate => isoleucine (M00019)
* Serine biosynthesis, glycerate-3P => serine (M00020)
* GABA (gamma-Aminobutyrate) shunt (M00027)
* C10-C20 isoprenoid biosynthesis, bacteria (M00364)
* C10-C20 isoprenoid biosynthesis, archaea (M00365)
* Ornithine biosynthesis, glutamate => ornithine (M00028)
* Methionine degradation (M00035)
* De novo purine biosynthesis, PRPP + glutamine => IMP (M00048)
* Adenine ribonucleotide biosynthesis, IMP => ADP,ATP (M00049)
* Guanine ribonucleotide biosynthesis, IMP => GDP,GTP (M00050)
* Pyrimidine ribonucleotide biosynthesis, UMP => UDP/UTP,CDP/CTP (M00052)
* Deoxyribonucleotide biosynthesis, ADP/GDP/CDP/UDP => dATP/dGTP/dCTP/dUTP (M00053)
* beta-Oxidation, acyl-CoA synthesis (M00086)
* Cysteine biosynthesis, homocysteine + serine => cysteine (M00338)
* NADH:quinone oxidoreductase, prokaryotes (M00144)
* Succinate dehydrogenase, prokaryotes (M00149)
* Citrate cycle, first carbon oxidation, oxaloacetate => 2-oxoglutarate (M00010)
* Citrate cycle, second carbon oxidation, 2-oxoglutarate => oxaloacetate (M00011)
* Glycolysis, core module involving three-carbon compounds (M00002)
* Gluconeogenesis, oxaloacetate => fructose-6P (M00003)
* Pentose phosphate pathway (Pentose phosphate cycle) (M00004)
* PRPP biosynthesis, ribose-5P => PRPP (M00005)
* Pentose phosphate pathway, oxidative phase, glucose-6P => ribulose-5P (M00006)
* Glycolysis (Embden-Meyerhof pathway), glucose => pyruvate (M00001)
* NAD biosynthesis, aspartate => quinolinate => NAD (M00115)
* Pentose phosphate pathway, non-oxidative phase, fructose-6P => ribose-5P (M00007)
* Citrate cycle (TCA cycle, Krebs cycle) (M00009)
* Proline biosynthesis, glutamate => proline (M00015)
* Lysine biosynthesis, succinyl-DAP pathway, aspartate => lysine (M00016)
* Threonine biosynthesis, aspartate => homoserine => threonine (M00018)
* Coenzyme A biosynthesis, pantothenate => CoA (M00120)
* Heme biosynthesis, plants and bacteria, glutamate => heme (M00121)
* Biotin biosynthesis, pimeloyl-ACP/CoA => biotin (M00123)
* C5 isoprenoid biosynthesis, non-mevalonate pathway (M00096)
* Lycopene biosynthesis, geranylgeranyl-PP => lycopene (M00097)
* Propanoyl-CoA metabolism, propanoyl-CoA => succinyl-CoA (M00741)
* Assimilatory sulfate reduction, sulfate => H2S (M00176)
* Cytochrome bc1 complex respiratory unit (M00151)
* Cytochrome c oxidase, prokaryotes (M00155)
* UDP-Glc biosynthesis, Glc => UDP-Glc (M00549)
* Betaine biosynthesis, choline => betaine (M00555)
* Glycine cleavage system (M00621)
* Galactose degradation, Leloir pathway, galactose => alpha-D-glucose-1P (M00632)
* UDP-Gal biosynthesis, Gal => UDP-Gal (M00554)
* Dissimilatory nitrate reduction, nitrate => ammonia (M00530)
* Isoleucine biosynthesis, threonine => 2-oxobutanoate => isoleucine (M00570)
* F-type ATPase, prokaryotes and chloroplasts (M00157)
* Phosphate acetyltransferase-acetate kinase pathway, acetyl-CoA => acetate (M00579)
* Leucine biosynthesis, 2-oxoisovalerate => 2-oxoisocaproate (M00432)
* Fatty acid biosynthesis, elongation (M00083)
* CAM (Crassulacean acid metabolism), dark (M00168)
* Pyruvate oxidation, pyruvate => acetyl-CoA (M00307)
* beta-Oxidation (M00087)
* Phosphatidylethanolamine (PE) biosynthesis, PA => PS => PE (M00093)
* Arginine biosynthesis, ornithine => arginine (M00844)
* Siroheme biosynthesis, glutamyl-tRNA => siroheme (M00846)
* dTDP-L-Rha biosynthesis, Glc-1P => dTDP-L-Rha (M00793)
* Staurosporine biosynthesis, tryptophan => staurosporine (M00805)
* Lipoic acid biosynthesis, plants and bacteria, octanoyl-ACP => dihydrolipoyl-E2/H (M00881)
* Pyrimidine deoxyribonucleotide biosynthesis, UDP => dTTP (M00938)
* Proline degradation, proline => glutamate (M00970)
* Proline metabolism (M00972)
* Heme biosynthesis, bacteria, glutamyl-tRNA => coproporphyrin III => heme (M00926)
* UDP-GlcNAc biosynthesis, prokaryotes, Fru-6P => UDP-GlcNAc (M00909)
* Pyridoxal phosphate biosynthesis, R5P + glyceraldehyde-3P + glutamine => pyridoxal-P (M00916)
* Menaquinone biosynthesis, futalosine pathway (M00930)
* UDP-MurNAc biosynthesis, Fru-6P => UDP-MurNAc (M00995)
* Ornithine-ammonia cycle (M00978)
* GDP-Man biosynthesis, Fru-6P => GDP-Man (M01000)

Related pathways
* Glycolysis / Gluconeogenesis; Citrate cycle (TCA cycle); Pentose phosphate pathway; Pentose and glucuronate interconversions; Fructose and mannose metabolism; Galactose metabolism; Ascorbate and aldarate metabolism; Fatty acid biosynthesis; Fatty acid degradation; Mycolic acid biosynthesis; Ubiquinone and other terpenoid-quinone biosynthesis; Oxidative phosphorylation; Arginine biosynthesis; Purine metabolism; Pyrimidine metabolism; Alanine, aspartate and glutamate metabolism; Tetracycline biosynthesis; Glycine, serine and threonine metabolism; Monobactam biosynthesis; Cysteine and methionine metabolism; Valine, leucine and isoleucine degradation; Valine, leucine and isoleucine biosynthesis; Lysine biosynthesis; Lysine degradation; Penicillin and cephalosporin biosynthesis; Arginine and proline metabolism; Carbapenem biosynthesis; Histidine metabolism; Tyrosine metabolism; Phenylalanine metabolism; Chlorocyclohexane and chlorobenzene degradation; Benzoate degradation; Tryptophan metabolism; Phenylalanine, tyrosine and tryptophan biosynthesis; Novobiocin biosynthesis; Staurosporine biosynthesis; Phenazine biosynthesis; beta-Alanine metabolism; Taurine and hypotaurine metabolism; Selenocompound metabolism; Cyanoamino acid metabolism; D-Amino acid metabolism; Glutathione metabolism; Starch and sucrose metabolism; Other glycan degradation; Other types of O-glycan biosynthesis; Mannose type O-glycan biosynthesis; Amino sugar and nucleotide sugar metabolism; Streptomycin biosynthesis; Polyketide sugar unit biosynthesis; Acarbose and validamycin biosynthesis; Biosynthesis of various nucleotide sugars; O-Antigen repeat unit biosynthesis; Exopolysaccharide biosynthesis; Peptidoglycan biosynthesis; Teichoic acid biosynthesis; Glycerolipid metabolism; Inositol phosphate metabolism; Glycerophospholipid metabolism; alpha-Linolenic acid metabolism; Sphingolipid metabolism; Pyruvate metabolism; Dioxin degradation; Xylene degradation; Chloroalkane and chloroalkene degradation; Naphthalene degradation; Aminobenzoate degradation; Glyoxylate and dicarboxylate metabolism; Propanoate metabolism; Styrene degradation; Butanoate metabolism; C5-Branched dibasic acid metabolism; One carbon pool by folate; Methane metabolism; Carbon fixation by Calvin cycle; Other carbon fixation pathways; Thiamine metabolism; Riboflavin metabolism; Vitamin B6 metabolism; Nicotinate and nicotinamide metabolism; Pantothenate and CoA biosynthesis; Biotin metabolism; Lipoic acid metabolism; Folate biosynthesis; Porphyrin metabolism; Terpenoid backbone biosynthesis; Carotenoid biosynthesis; Pinene, camphor and geraniol degradation; Sesquiterpenoid and triterpenoid biosynthesis; Nitrogen metabolism; Sulfur metabolism; Caprolactam degradation; Degradation of flavonoids; Steroid degradation; Biosynthesis of various other secondary metabolites; Biosynthesis of various antibiotics; Biosynthesis of various plant secondary metabolites; Biosynthesis of unsaturated fatty acids; Biosynthesis of siderophore group nonribosomal peptides; Biosynthesis of vancomycin group antibiotics; Biosynthesis of type II polyketide backbone; Biosynthesis of type II polyketide products; Biosynthesis of enediyne antibiotics
